Pathway: Biosynthesis of nucleotide sugars - Rathayibacter toxicus WAC3373
KEGG pathway rtc01250
Organism: Rathayibacter toxicus WAC3373 (Prokaryotes > Bacteria > Actinomycetota > Rathayibacter)
Genes are placed on KEGG's reference pathway by orthology. The organism may not use every step.
Class: Pathway map

UDP-MurNAc biosynthesis, Fru-6P => UDP-MurNAc (module M00995, complete in this genome)
1. D-Fructose 6-phosphate => D-Glucosamine 6-phosphate. L-Glutamine + D-Fructose 6-phosphate <=> L-Glutamate + D-Glucosamine 6-phosphate (R00768, EC 2.6.1.16). Catalysed by glutamine---fructose-6-phosphate transaminase (isomerizing): APU90_03550.
2. D-Glucosamine 6-phosphate => alpha-D-Glucosamine 1-phosphate. alpha-D-Glucosamine 1-phosphate <=> D-Glucosamine 6-phosphate (R02060, EC 5.4.2.10). Catalysed by phosphoglucosamine mutase: APU90_03560.
3. alpha-D-Glucosamine 1-phosphate => N-Acetyl-alpha-D-glucosamine 1-phosphate. Acetyl-CoA + alpha-D-Glucosamine 1-phosphate <=> CoA + N-Acetyl-alpha-D-glucosamine 1-phosphate (R05332, EC 2.3.1.157). Catalysed by bifunctional UDP-N-acetylglucosamine pyrophosphorylase / glucosamine-1-phosphate N-acetyltransferase: glmU (APU90_02770).
4. N-Acetyl-alpha-D-glucosamine 1-phosphate => UDP-N-acetyl-alpha-D-glucosamine. UTP + N-Acetyl-alpha-D-glucosamine 1-phosphate <=> Diphosphate + UDP-N-acetyl-alpha-D-glucosamine (R00416, EC 2.7.7.23). Catalysed by bifunctional UDP-N-acetylglucosamine pyrophosphorylase / glucosamine-1-phosphate N-acetyltransferase: glmU.
5. UDP-N-acetyl-alpha-D-glucosamine => UDP-N-acetyl-3-(1-carboxyvinyl)-D-glucosamine. Phosphoenolpyruvate + UDP-N-acetyl-alpha-D-glucosamine <=> UDP-N-acetyl-3-(1-carboxyvinyl)-D-glucosamine + Orthophosphate (R00660, EC 2.5.1.7). Catalysed by UDP-N-acetylglucosamine 1-carboxyvinyltransferase: APU90_09475.
6. UDP-N-acetyl-3-(1-carboxyvinyl)-D-glucosamine => UDP-N-acetylmuramate. UDP-N-acetylmuramate + NAD+ <=> UDP-N-acetyl-3-(1-carboxyvinyl)-D-glucosamine + NADH + H+ (R03191, EC 1.3.1.98). Catalysed by UDP-N-acetylmuramate dehydrogenase: APU90_07310. Alternatively: UDP-N-acetylmuramate + NADP+ <=> UDP-N-acetyl-3-(1-carboxyvinyl)-D-glucosamine + NADPH + H+ (R03192, EC 1.3.1.98). Catalysed by UDP-N-acetylmuramate dehydrogenase: APU90_07310.

UDP-Glc biosynthesis, Glc => UDP-Glc (module M00549, complete in this genome)
1. alpha-D-Glucose => alpha-D-Glucose 6-phosphate. ATP + alpha-D-Glucose <=> ADP + alpha-D-Glucose 6-phosphate (R01786, EC 2.7.1.2). Catalysed by glucokinase: APU90_01550. Alternatively: Polyphosphate + alpha-D-Glucose <=> Polyphosphate + alpha-D-Glucose 6-phosphate (R02189, EC 2.7.1.63). Catalysed by polyphosphate glucokinase: APU90_00305, APU90_06950.
2. alpha-D-Glucose 6-phosphate => D-Glucose 1-phosphate. D-Glucose 1-phosphate <=> alpha-D-Glucose 6-phosphate (R00959, EC 5.4.2.2). Catalysed by phosphoglucomutase: APU90_04035.
3. D-Glucose 1-phosphate => UDP-glucose. UTP + D-Glucose 1-phosphate <=> Diphosphate + UDP-glucose (R00289, EC 2.7.7.9). Catalysed by UTP--glucose-1-phosphate uridylyltransferase: APU90_02940.

dTDP-L-Rha biosynthesis, Glc-1P => dTDP-L-Rha (module M00793, complete in this genome)
1. D-Glucose 1-phosphate => dTDP-glucose. dTTP + D-Glucose 1-phosphate <=> Diphosphate + dTDP-glucose (R02328, EC 2.7.7.24). Catalysed by glucose-1-phosphate thymidylyltransferase: APU90_08225.
2. dTDP-glucose => dTDP-4-oxo-6-deoxy-D-glucose. dTDP-glucose <=> dTDP-4-oxo-6-deoxy-D-glucose + H2O (R06513, EC 4.2.1.46). Catalysed by dTDP-glucose 4,6-dehydratase: APU90_09095.
3. dTDP-4-oxo-6-deoxy-D-glucose <=> dTDP-4-dehydro-beta-L-rhamnose (R06514, EC 5.1.3.13). Catalysed by dTDP-4-dehydrorhamnose 3,5-epimerase: APU90_08220.
4. dTDP-4-dehydro-beta-L-rhamnose => dTDP-L-rhamnose. dTDP-L-rhamnose + NADP+ <=> dTDP-4-dehydro-beta-L-rhamnose + NADPH + H+ (R02777, EC 1.1.1.133). Catalysed by dTDP-4-dehydrorhamnose reductase: APU90_05940, APU90_08215.

GDP-Man biosynthesis, Fru-6P => GDP-Man (module M01000, complete in this genome)
1. D-Fructose 6-phosphate <=> D-Mannose 6-phosphate. D-Mannose 6-phosphate <=> D-Fructose 6-phosphate (R00772, EC 5.3.1.8). Catalysed by mannose-6-phosphate isomerase: APU90_08310.
2. D-Mannose 6-phosphate <=> D-Mannose 1-phosphate (R01818, EC 5.4.2.8). Catalysed by phosphomannomutase: APU90_08115.
3. D-Mannose 1-phosphate => GDP-mannose. GTP + D-Mannose 1-phosphate <=> Diphosphate + GDP-mannose (R00885, EC 2.7.7.13). Catalysed by mannose-1-phosphate guanylyltransferase: APU90_08065.

UDP-Gal biosynthesis, Gal => UDP-Gal (module M00554, complete in this genome)
1. alpha-D-Galactose => alpha-D-Galactose 1-phosphate. ATP + alpha-D-Galactose <=> ADP + alpha-D-Galactose 1-phosphate (R01092, EC 2.7.1.6). Catalysed by galactokinase: APU90_03325.
2. alpha-D-Galactose 1-phosphate => UDP-alpha-D-galactose. UDP-glucose + alpha-D-Galactose 1-phosphate <=> D-Glucose 1-phosphate + UDP-alpha-D-galactose (R00955, EC 2.7.7.12). Catalysed by UDPglucose--hexose-1-phosphate uridylyltransferase: APU90_03320.

ADP-LDmanHep biosynthesis, sedoheptulose-7P => ADP-LDmanHep (module M00064, partly present)
1. Sedoheptulose 7-phosphate <=> D-glycero-beta-D-manno-Heptose 7-phosphate (R05645, EC 5.3.1.28). Catalysed by D-sedoheptulose 7-phosphate isomerase: APU90_02215, APU90_09655.
2. D-glycero-beta-D-manno-Heptose 7-phosphate => D-glycero-beta-D-manno-Heptose 1,7-bisphosphate. ATP + D-glycero-beta-D-manno-Heptose 7-phosphate <=> ADP + D-glycero-beta-D-manno-Heptose 1,7-bisphosphate (R05646, EC 2.7.1.167). Catalysed by D-beta-D-heptose 7-phosphate kinase / D-beta-D-heptose 1-phosphate adenosyltransferase: APU90_02220, APU90_02255.
3. D-glycero-beta-D-manno-Heptose 1,7-bisphosphate => D-glycero-beta-D-manno-Heptose 1-phosphate. D-glycero-beta-D-manno-Heptose 1,7-bisphosphate + H2O <=> D-glycero-beta-D-manno-Heptose 1-phosphate + Orthophosphate (R05647, EC 3.1.3.82). Catalysed by D-glycero-D-manno-heptose 1,7-bisphosphate phosphatase: APU90_02195.
4. D-glycero-beta-D-manno-Heptose 1-phosphate => ADP-D-glycero-beta-D-manno-heptose. ATP + D-glycero-beta-D-manno-Heptose 1-phosphate <=> Diphosphate + ADP-D-glycero-beta-D-manno-heptose (R05644, EC 2.7.7.70). Catalysed by D-beta-D-heptose 7-phosphate kinase / D-beta-D-heptose 1-phosphate adenosyltransferase: APU90_02220, APU90_02255.
5. ADP-D-glycero-beta-D-manno-heptose => ADP-L-glycero-beta-D-manno-heptose. Reaction R05176. No gene is listed for this step.

GDP-DDmanHep biosynthesis, sedoheptulose-7P => GDP-DDmanHep (module M01028, partly present)
1. Sedoheptulose 7-phosphate <=> D-glycero-alpha-D-manno-Heptose 7-phosphate (R09769, EC 5.3.1.28). Catalysed by D-sedoheptulose 7-phosphate isomerase: APU90_02215, APU90_09655.
2. D-glycero-alpha-D-manno-Heptose 7-phosphate => D-glycero-alpha-D-manno-Heptose 1,7-bisphosphate. Reaction R09770. No gene is listed for this step.
3. D-glycero-alpha-D-manno-Heptose 1,7-bisphosphate => D-glycero-alpha-D-manno-Heptose 1-phosphate. D-glycero-alpha-D-manno-Heptose 1,7-bisphosphate + H2O <=> D-glycero-alpha-D-manno-Heptose 1-phosphate + Orthophosphate (R09771, EC 3.1.3.83). Catalysed by D-glycero-D-manno-heptose 1,7-bisphosphate phosphatase: APU90_02195.
4. D-glycero-alpha-D-manno-Heptose 1-phosphate => GDP-D-glycero-alpha-D-manno-heptose. Reaction R09772. No gene is listed for this step.

Further reactions
  N-Acetyl-D-mannosamine 6-phosphate => N-Acetylneuraminate 9-phosphate. N-Acetylneuraminate 9-phosphate + Orthophosphate <=> N-Acetyl-D-mannosamine 6-phosphate + Phosphoenolpyruvate + H2O (R04435, EC 2.5.1.56, 2.5.1.57). Catalysed by sialic acid synthase: APU90_03985.
  GDP-mannose => GDP-4-dehydro-6-deoxy-D-mannose. GDP-mannose <=> GDP-4-dehydro-6-deoxy-D-mannose + H2O (R00888, EC 4.2.1.47). Catalysed by GDPmannose 4,6-dehydratase: APU90_08285, APU90_08290.
  D-Mannose 6-phosphate => 3-Deoxy-D-glycero-D-galacto-non-2-ulopyranosonate 9-phosphate. Phosphoenolpyruvate + D-Mannose 6-phosphate + H2O <=> 3-Deoxy-D-glycero-D-galacto-non-2-ulopyranosonate 9-phosphate + Orthophosphate (R11439, EC 2.5.1.132). Catalysed by sialic acid synthase: APU90_03985.
  UDP-glucose => UDP-glucuronate. UDP-glucose + H2O + 2 NAD+ <=> UDP-glucuronate + 2 NADH + 2 H+ (R00286, EC 1.1.1.22). Catalysed by UDPglucose 6-dehydrogenase: APU90_07660.
  UDP-glucose <=> UDP-alpha-D-galactose (R00291, EC 5.1.3.2). Catalysed by UDP-glucose 4-epimerase: APU90_08315, APU90_09575, APU90_09625.
  D-Glucose 1-phosphate => ADP-glucose. ATP + D-Glucose 1-phosphate <=> Diphosphate + ADP-glucose (R00948, EC 2.7.7.27). Catalysed by glucose-1-phosphate adenylyltransferase: APU90_10485.
  alpha-D-Glucose 6-phosphate <=> D-Fructose 6-phosphate (R13199, EC 5.3.1.9). Catalysed by glucose-6-phosphate isomerase: APU90_10340.
  D-Fructose => D-Fructose 6-phosphate. ATP + D-Fructose <=> ADP + D-Fructose 6-phosphate (R00760, EC 2.7.1.4). Catalysed by fructokinase: APU90_02990, APU90_08595.

Modules complete in this genome
  UDP-Glc biosynthesis, Glc => UDP-Glc (M00549)
  UDP-Gal biosynthesis, Gal => UDP-Gal (M00554)
  dTDP-L-Rha biosynthesis, Glc-1P => dTDP-L-Rha (M00793)
  UDP-GlcNAc biosynthesis, prokaryotes, Fru-6P => UDP-GlcNAc (M00909)
  UDP-MurNAc biosynthesis, Fru-6P => UDP-MurNAc (M00995)
  GDP-Man biosynthesis, Fru-6P => GDP-Man (M01000)
